Benzoxazinoid biosynthesis in Streptococcus pneumoniae (strain ATCC BAA-255 / R6)
Subsystem of Path2Models BMID000000140307, a genome-scale metabolic model of Streptococcus pneumoniae (strain ATCC BAA-255 / R6). It holds 1 reaction and 3 genes.
The model assigns no subsystems; reactions are grouped by the KEGG pathway of their KEGG reaction, so a group may be only a fragment of its pathway. Arrows are two-way because the pipeline did not curate directions.

- indole + D-glyceraldehyde 3-phosphate <=> (1S,2R)-1-C-(indol-3-yl)glycerol 3-phosphate(2-) in the intracellular. (1S,2R)-1-C-(indol-3-yl)glycerol 3-phosphate D-glyceraldehyde-3-phosphate-lyase (EC 4.1.2.8, 4.2.1.20), encoded by spr1631 or MetaCyc_GJC8_1645_MONOMER or MetaCyc_GJC8_1646_MONOMER.